De Novo Triacylglycerol Biosynthesis TG(i-22:0/i-15:0/i-17:0) (SMP0107939, PW108980)

Organism: Rattus norvegicus
Category: Metabolic

Description:
A triglyceride (TG, triacylglycerol, TAG, or triacylglyceride) is an ester derived from glycerol and three fatty acids. Triglycerides are the main constituents of body fat in humans and other animals, as well as vegetable fat. They are also present in the blood to enable the bidirectional transference of adipose fat and blood glucose from the liver, and are a major component of human skin oils (Wikipedia). De novo biosynthesis of triglycerides is also known as the phosphatidic acid pathway, and it is mainly associated with the liver and adipose tissue. All membrane-localized enzymes are coloured dark green in the image. First, dihydroxyacetone phosphate (or glycerone phosphate) from glycolysis is used by the cytosolic enzyme glycerol-3-phosphate dehydrogenase [NAD(+)] to synthesize sn-glycerol 3-phosphate. Second, the mitochondrial outer membrane enzyme glycerol-3-phosphate acyltransferase esterifies an acyl-group to the sn-1 position of sn-glycerol 3-phosphate to form 1-acyl-sn-glycerol 3-phosphate (lysophosphatidic acid or LPA). The next three steps are localized to the endoplasmic reticulum membrane. The enzyme 1-acyl-sn-glycerol-3-phosphate acyltransferase converts LPA into phosphatidic acid (1,2-diacyl-sn-glycerol 3-phosphate) by esterifying an acyl-group to the sn-2 position of the glycerol backbone. Next, magnesium-dependent phosphatidate phosphatase catalyzes the conversion of phosphatidic acid into diacylglycerol. Last, the enzyme diacylglycerol O-acyltransferase synthesizes triacylglycerol from diacylglycerol and a fatty acyl-CoA.

Steps:
1. NADH + Dihydroxyacetone phosphate + Hydrogen Ion => NAD + Glycerol 3-phosphate; enzyme: Glycerol-3-phosphate dehydrogenase [NAD(+)], cytoplasmic (Gpd1l)
2. Isodocosanoyl-CoA + Glycerol 3-phosphate => Coenzyme A + LPA(i-22:0/0:0); enzyme: Glycerol-3-phosphate acyltransferase 2, mitochondrial (Gpat2)
3. Transport: LPA(i-22:0/0:0) [Mitochondrial Outer Membrane] => LPA(i-22:0/0:0) [Endoplasmic Reticulum Membrane]
4. Isopentadecanoyl-CoA + LPA(i-22:0/0:0) => Coenzyme A + PA(i-22:0/i-15:0); enzyme: 1-acylglycerol-3-phosphate O-acyltransferase 1
5. Water + PA(i-22:0/i-15:0) => Phosphate + DG(i-22:0/i-15:0/0:0); enzyme: Lipin 2
6. Isoheptadecanoyl-CoA + DG(i-22:0/i-15:0/0:0) => Coenzyme A + TG(i-22:0/i-15:0/i-17:0); enzyme: Diacylglycerol O-acyltransferase (Dgat1)

Linked pathways:
Glycolysis via Dihydroxyacetone phosphate

Proteins:
Glycerol-3-phosphate dehydrogenase [NAD(+)] (Gpd1l, D3ZAP9); Glycerol-3-phosphate acyltransferase 2, mitochondrial (Gpat2, D3ZI76); 1-acylglycerol-3-phosphate O-acyltransferase 1; Lipin 2; Diacylglycerol O-acyltransferase 1 (Dgat1, Q9ERM3)

Metabolites:
Coenzyme A; DG(i-22:0/i-15:0/0:0); Dihydroxyacetone phosphate; Glycerol 3-phosphate; Hydrogen Ion; Isodocosanoyl-CoA; Isoheptadecanoyl-CoA; Isopentadecanoyl-CoA; LPA(i-22:0/0:0); NAD; NADH; PA(i-22:0/i-15:0); Phosphate; TG(i-22:0/i-15:0/i-17:0); Water